K. phaffi model iMT1026 Near - zero (bcoltman/Kphaffii_NearZero): Lipoic acid metabolism
Organism: Komagataella phaffii GS115
6 reactions and 3 genes.

1. octanoyl-[acp]:protein N6-octanoyltransferase (OACPN6OT), EC 2.3.1.181
   Octanoyl-ACP + Apoprotein => H+ + acyl carrier protein + Enzyme N6-(octanoyl)lysine  (mitochondria)
   Genes: PAS_chr1-1_0243 Closed in the default model.

2. protein N6-(octanoyl)lysine:sulfur sulfurtransferase (PN6OLST), EC 2.8.1.8
   2 S-Adenosyl-L-methionine + Enzyme N6-(octanoyl)lysine + 2 Sulfur => Lipoamide + 2 L-Methionine + 2 5'-Deoxyadenosine  (mitochondria)
   Genes: PAS_chr1-4_0425 Closed in the default model.

3. octanoyl-[acp]:sulfur sulfurtransferase (OACPSST), EC 2.8.1.8
   2 S-Adenosyl-L-methionine + Octanoyl-ACP + 2 Sulfur => 2 L-Methionine + 2 5'-Deoxyadenosine + Lipoyl-[acp]  (mitochondria)
   Genes: PAS_chr1-4_0425 Closed in the default model.

4. lipoyl-[acp]:protein N6-lipoyltransferase (LPACPN6LPT), EC 2.3.1.181
   Apoprotein + Lipoyl-[acp] => acyl carrier protein + Lipoamide  (mitochondria)
   Genes: PAS_chr1-1_0243 Closed in the default model.

5. ATP:lipoate adenylyltransferase (LPTAYYLT), EC 2.7.7.63
   H+ + ATP + Lipoate => Diphosphate + Lipoyl-AMP  (cytosol)
   Genes: PAS_chr4_0691 Closed in the default model.

6. lipoate protein ligase (LPPROTL), EC 2.7.7.63
   Lipoyl-AMP + Apoprotein => 2 H+ + AMP + Protein N6-(lipoyl)lysine  (cytosol)
   Genes: PAS_chr4_0691 Closed in the default model.